Terpenoid backbone biosynthesis in Gardnerella vaginalis ATCC 14018 = JCM 11026
Subsystem of 585528.19 (emmamglass/bacterialvaginosis_interactions), a genome-scale metabolic model of Gardnerella vaginalis ATCC 14018 = JCM 11026. It holds 9 reactions and 6 genes.
The model file names no subsystems; reactions are grouped by the subsystem or pathway that their identifiers have in BiGG, VMH, KEGG or MetaCyc, so a group may be only a fragment of its pathway.
The model names genes by KEGG entries, such as gvg:HMPREF0421_21152. These are probably homologs, not this organism's own genes.

1. Atp:(R)-5-Diphosphomevalonate Carboxy-Lyase (Adding Atp; Isopentenyl-Diphosphate-Forming), EC 4.1.1.33
   5-diphosphomevalonate + ATP → Isopentenyldiphosphate + ADP + Phosphate + CO2  (cytosol)
   Genes: gvg:HMPREF0421_21152

2. Di-Trans,Poly-Cis-Decaprenyl-Diphosphate:Isopentenyl-Diphosphate, EC 2.5.1.31
   7 Isopentenyldiphosphate + trans,trans,cis-Geranylgeranyl diphosphate → Bactoprenyl diphosphate + 7 PPi + 7 H+  (cytosol)
   Genes: gvg:HMPREF0421_20508

3. (2E,6E)-farnesyl diphosphate synthase, EC 2.5.1.10
   Geranyldiphosphate + Isopentenyldiphosphate → Farnesyldiphosphate + PPi + H+  (cytosol)
   Genes: gvg:HMPREF0421_20604

4. Trans,Trans-Farnesyl-Diphosphate:Isopentenyl-Diphosphate Farnesyltranstransferase, EC 2.5.1.29
   Isopentenyldiphosphate + Farnesyldiphosphate → Geranylgeranyl diphosphate + PPi + H+  (cytosol)
   Genes: gvg:HMPREF0421_20604

5. (2E,6E)-farnesyl diphosphate synthetase, EC 2.5.1.1
   DMAPP + Isopentenyldiphosphate → PPi + H+ + Geranyldiphosphate  (cytosol)
   Genes: gvg:HMPREF0421_20604

6. Isopentenylpyrophosphate Isomerase, EC 5.3.3.2
   Isopentenyldiphosphate ⇌ DMAPP  (cytosol)
   Genes: gvg:HMPREF0421_21151

7. (E)-4-hydroxy-3-methylbut-2-en-1-yl diphosphate reductase, EC 1.17.1.2
   1-Hydroxy-2-methyl-2-butenyl 4-diphosphate + NADH + H+ → H2O + NAD + DMAPP  (cytosol)
   Genes: tfr:BR63_04245

8. (E)-4-hydroxy-3-methylbut-2-en-1-yl diphosphate reductase, EC 1.17.1.2
   NADPH + H+ + 1-Hydroxy-2-methyl-2-butenyl 4-diphosphate → H2O + NADP + Isopentenyldiphosphate  (cytosol)
   Genes: tfr:BR63_04245

9. Hydroxymethylglutaryl-Coa Reductase, EC 1.1.1.88
   Mevalonic acid + 2 NAD + CoA ⇌ 2 NADH + 2 H+ + HMG-CoA  (cytosol)
   Genes: gvg:HMPREF0421_21108